Pathway: Metabolic pathways - Halogeometricum borinquense (part 1 of 6)
KEGG pathway hbo01100
Organism: Halogeometricum borinquense (Prokaryotes > Archaea > Methanobacteriota > Halogeometricum)
The steps and any description are KEGG's general ones. This genome's genes are matched to them by orthology.
Class: Pathway map

## Citrate cycle (TCA cycle, Krebs cycle) (module M00009, complete in this genome)
(1) Acetyl-CoA + Oxaloacetate <=> Citrate. Citrate + CoA <=> Acetyl-CoA + H2O + Oxaloacetate (R00351, EC 2.3.3.1, 2.3.3.5). Catalysed by citrate synthase: Hbor_34280; 2-methylcitrate synthase: Hbor_27300.
(2) Citrate <=> Isocitrate. Citrate <=> cis-Aconitate + H2O (R01325, EC 4.2.1.3). Catalysed by aconitate hydratase: Hbor_05490, Hbor_32160. Then: Isocitrate <=> cis-Aconitate + H2O (R01900, EC 4.2.1.3). Catalysed by aconitate hydratase: Hbor_05490, Hbor_32160. Alternatively: Citrate <=> Isocitrate (R01324, EC 4.2.1.3). Catalysed by aconitate hydratase: Hbor_05490, Hbor_32160.
(3) Isocitrate <=> 2-Oxoglutarate. Isocitrate + NADP+ <=> Oxalosuccinate + NADPH + H+ (R01899, EC 1.1.1.42). Catalysed by isocitrate dehydrogenase: Hbor_09930. Then: Oxalosuccinate <=> 2-Oxoglutarate + CO2 (R00268, EC 1.1.1.42). Catalysed by isocitrate dehydrogenase: Hbor_09930. Alternatively: Isocitrate + NADP+ <=> 2-Oxoglutarate + CO2 + NADPH + H+ (R00267, EC 1.1.1.42). Catalysed by isocitrate dehydrogenase: Hbor_09930.
(4) 2-Oxoglutarate + Enzyme N6-(lipoyl)lysine => [Dihydrolipoyllysine-residue succinyltransferase] S-succinyldihydrolipoyllysine. Reaction R00621 then R03316 or R01700. No gene is listed for this step.
(5) [Dihydrolipoyllysine-residue succinyltransferase] S-succinyldihydrolipoyllysine => Succinyl-CoA + Enzyme N6-(dihydrolipoyl)lysine. Reaction R02570. No gene is listed for this step.
(6) Enzyme N6-(dihydrolipoyl)lysine <=> Enzyme N6-(lipoyl)lysine. Enzyme N6-(dihydrolipoyl)lysine + NAD+ <=> Enzyme N6-(lipoyl)lysine + NADH + H+ (R07618, EC 1.8.1.4). Catalysed by dihydrolipoyl dehydrogenase: Hbor_02940, Hbor_39890.
Alternative to steps 4-5: 2-Oxoglutarate <=> Succinyl-CoA. 2 Reduced ferredoxin + Succinyl-CoA + CO2 + 2 H+ <=> 2 Oxidized ferredoxin + 2-Oxoglutarate + CoA (R01197, EC 1.2.7.11, 1.2.7.3). Catalysed by 2-oxoglutarate/2-oxoacid ferredoxin oxidoreductase subunit alpha: Hbor_23330; 2-oxoglutarate/2-oxoacid ferredoxin oxidoreductase subunit beta: Hbor_23340.
(7) Succinyl-CoA <=> Succinate. ATP + Succinate + CoA <=> ADP + Orthophosphate + Succinyl-CoA (R00405, EC 6.2.1.5). Catalysed by succinyl-CoA synthetase alpha subunit: Hbor_10970; succinyl-CoA synthetase beta subunit: Hbor_10980. Alternatively: Succinyl-CoA + Acetate <=> Acetyl-CoA + Succinate (R10343, EC 2.8.3.18). Catalysed by succinyl-CoA:acetate CoA-transferase: Hbor_35380.
(8) Succinate <=> Fumarate. Quinone + Succinate <=> Hydroquinone + Fumarate (R02164, EC 1.3.5.1). Catalysed by succinate dehydrogenase flavoprotein subunit: Hbor_12870; succinate dehydrogenase iron-sulfur subunit: Hbor_12880; succinate dehydrogenase cytochrome b subunit: Hbor_12900; succinate dehydrogenase membrane anchor subunit: Hbor_12890.
(9) Fumarate <=> (S)-Malate. (S)-Malate <=> Fumarate + H2O (R01082, EC 4.2.1.2). Catalysed by fumarate hydratase, class II: Hbor_14250.
(10) (S)-Malate <=> Oxaloacetate. (S)-Malate + NAD+ <=> Oxaloacetate + NADH + H+ (R00342, EC 1.1.1.37). Catalysed by malate dehydrogenase: Hbor_02300.

## Valine/isoleucine biosynthesis, pyruvate => valine / 2-oxobutanoate => isoleucine (module M00019, complete in this genome)
(1) Pyruvate <=> (S)-2-Acetolactate. (S)-2-Acetolactate + CO2 <=> 2 Pyruvate (R00226, EC 2.2.1.6). Catalysed by acetolactate synthase I/II/III large subunit: Hbor_17300, Hbor_35190; acetolactate synthase I/III small subunit: Hbor_17310.
(2) (S)-2-Acetolactate <=> 3-Hydroxy-3-methyl-2-oxobutanoic acid (R05071, EC 1.1.1.86). Catalysed by ketol-acid reductoisomerase: Hbor_17320.
(3) 3-Hydroxy-3-methyl-2-oxobutanoic acid => (R)-2,3-Dihydroxy-3-methylbutanoate. (R)-2,3-Dihydroxy-3-methylbutanoate + NADP+ <=> 3-Hydroxy-3-methyl-2-oxobutanoic acid + NADPH + H+ (R04440, EC 1.1.1.86). Catalysed by ketol-acid reductoisomerase: Hbor_17320.
Alternative to steps 2-3: (S)-2-Acetolactate => (R)-2,3-Dihydroxy-3-methylbutanoate. (R)-2,3-Dihydroxy-3-methylbutanoate + NADP+ <=> (S)-2-Acetolactate + NADPH + H+ (R04439, EC 1.1.1.86). Catalysed by ketol-acid reductoisomerase: Hbor_17320.
(4) (R)-2,3-Dihydroxy-3-methylbutanoate <=> 3-Methyl-2-oxobutanoic acid. (R)-2,3-Dihydroxy-3-methylbutanoate <=> 3-Methyl-2-oxobutanoic acid + H2O (R04441, EC 4.2.1.9). Catalysed by dihydroxy-acid dehydratase: Hbor_09290.
(5) 3-Methyl-2-oxobutanoic acid <=> L-Valine. L-Valine + 2-Oxoglutarate <=> 3-Methyl-2-oxobutanoic acid + L-Glutamate (R01214, EC 2.6.1.42). Catalysed by branched-chain amino acid aminotransferase: Hbor_25080, Hbor_28430.
(6) New starting compound: 2-Oxobutanoate <=> (S)-2-Aceto-2-hydroxybutanoate. Pyruvate + 2-Oxobutanoate <=> (S)-2-Aceto-2-hydroxybutanoate + CO2 (R08648, EC 2.2.1.6). Catalysed by acetolactate synthase I/II/III large subunit: Hbor_17300, Hbor_35190; acetolactate synthase I/III small subunit: Hbor_17310.
(7) (S)-2-Aceto-2-hydroxybutanoate <=> (R)-3-Hydroxy-3-methyl-2-oxopentanoate (R05069, EC 1.1.1.86). Catalysed by ketol-acid reductoisomerase: Hbor_17320.
(8) (R)-3-Hydroxy-3-methyl-2-oxopentanoate => (R)-2,3-Dihydroxy-3-methylpentanoate. (R)-2,3-Dihydroxy-3-methylpentanoate + NADP+ <=> (R)-3-Hydroxy-3-methyl-2-oxopentanoate + NADPH + H+ (R05068, EC 1.1.1.86). Catalysed by ketol-acid reductoisomerase: Hbor_17320.
(9) (R)-2,3-Dihydroxy-3-methylpentanoate <=> (S)-3-Methyl-2-oxopentanoic acid. (R)-2,3-Dihydroxy-3-methylpentanoate <=> (S)-3-Methyl-2-oxopentanoic acid + H2O (R05070, EC 4.2.1.9). Catalysed by dihydroxy-acid dehydratase: Hbor_09290.
(10) (S)-3-Methyl-2-oxopentanoic acid <=> L-Isoleucine. L-Isoleucine + 2-Oxoglutarate <=> (S)-3-Methyl-2-oxopentanoic acid + L-Glutamate (R02199, EC 2.6.1.42). Catalysed by branched-chain amino acid aminotransferase: Hbor_25080, Hbor_28430.

## De novo purine biosynthesis, PRPP + glutamine => IMP (module M00048, complete in this genome)
(1) 5-Phospho-alpha-D-ribose 1-diphosphate + L-Glutamine <=> 5-Phosphoribosylamine. 5-Phosphoribosylamine + Diphosphate + L-Glutamate <=> L-Glutamine + 5-Phospho-alpha-D-ribose 1-diphosphate + H2O (R01072, EC 2.4.2.14). Catalysed by amidophosphoribosyltransferase: Hbor_11880.
(2) 5-Phosphoribosylamine <=> 5'-Phosphoribosylglycinamide. ATP + 5-Phosphoribosylamine + Glycine <=> ADP + Orthophosphate + 5'-Phosphoribosylglycinamide (R04144, EC 6.3.4.13). Catalysed by phosphoribosylamine---glycine ligase: Hbor_15560.
(3) 5'-Phosphoribosylglycinamide <=> 5'-Phosphoribosyl-N-formylglycinamide. 10-Formyltetrahydrofolate + 5'-Phosphoribosylglycinamide <=> Tetrahydrofolate + 5'-Phosphoribosyl-N-formylglycinamide (R04325, EC 2.1.2.2). Catalysed by phosphoribosylglycinamide/phosphoribosylaminoimidazolecarboxamide formyltransferase: Hbor_22740.
(4) 5'-Phosphoribosyl-N-formylglycinamide <=> 2-(Formamido)-N1-(5'-phosphoribosyl)acetamidine. ATP + 5'-Phosphoribosyl-N-formylglycinamide + L-Glutamine + H2O <=> ADP + Orthophosphate + 2-(Formamido)-N1-(5'-phosphoribosyl)acetamidine + L-Glutamate (R04463, EC 6.3.5.3). Catalysed by phosphoribosylformylglycinamidine synthase: Hbor_06280, Hbor_06290, Hbor_22290.
(5) 2-(Formamido)-N1-(5'-phosphoribosyl)acetamidine <=> Aminoimidazole ribotide. ATP + 2-(Formamido)-N1-(5'-phosphoribosyl)acetamidine <=> ADP + Orthophosphate + Aminoimidazole ribotide (R04208, EC 6.3.3.1). Catalysed by phosphoribosylformylglycinamidine cyclo-ligase: Hbor_16720.
(6) Aminoimidazole ribotide <=> 5-Carboxyamino-1-(5-phospho-D-ribosyl)imidazole. ATP + Aminoimidazole ribotide + HCO3- <=> ADP + Orthophosphate + 5-Carboxyamino-1-(5-phospho-D-ribosyl)imidazole (R07404, EC 6.3.4.18). Catalysed by 5-(carboxyamino)imidazole ribonucleotide synthase: Hbor_21490.
(7) 5-Carboxyamino-1-(5-phospho-D-ribosyl)imidazole <=> 1-(5-Phospho-D-ribosyl)-5-amino-4-imidazolecarboxylate (R07405, EC 5.4.99.18). Catalysed by 5-(carboxyamino)imidazole ribonucleotide mutase: Hbor_21480.
(8) 1-(5-Phospho-D-ribosyl)-5-amino-4-imidazolecarboxylate <=> 1-(5'-Phosphoribosyl)-5-amino-4-(N-succinocarboxamide)-imidazole. ATP + 1-(5-Phospho-D-ribosyl)-5-amino-4-imidazolecarboxylate + L-Aspartate <=> ADP + Orthophosphate + 1-(5'-Phosphoribosyl)-5-amino-4-(N-succinocarboxamide)-imidazole (R04591, EC 6.3.2.6). Catalysed by phosphoribosylaminoimidazole-succinocarboxamide synthase: Hbor_06310.
(9) 1-(5'-Phosphoribosyl)-5-amino-4-(N-succinocarboxamide)-imidazole <=> 1-(5'-Phosphoribosyl)-5-amino-4-imidazolecarboxamide. 1-(5'-Phosphoribosyl)-5-amino-4-(N-succinocarboxamide)-imidazole <=> Fumarate + 1-(5'-Phosphoribosyl)-5-amino-4-imidazolecarboxamide (R04559, EC 4.3.2.2). Catalysed by adenylosuccinate lyase: Hbor_22730.
(10) 1-(5'-Phosphoribosyl)-5-amino-4-imidazolecarboxamide <=> 1-(5'-Phosphoribosyl)-5-formamido-4-imidazolecarboxamide. 10-Formyltetrahydrofolate + 1-(5'-Phosphoribosyl)-5-amino-4-imidazolecarboxamide <=> Tetrahydrofolate + 1-(5'-Phosphoribosyl)-5-formamido-4-imidazolecarboxamide (R04560, EC 2.1.2.3). Catalysed by phosphoribosylglycinamide/phosphoribosylaminoimidazolecarboxamide formyltransferase: Hbor_22740.
(11) 1-(5'-Phosphoribosyl)-5-formamido-4-imidazolecarboxamide <=> IMP. IMP + H2O <=> 1-(5'-Phosphoribosyl)-5-formamido-4-imidazolecarboxamide (R01127, EC 3.5.4.10). Catalysed by IMP cyclohydrolase: Hbor_02200.

## Deoxyribonucleotide biosynthesis, ADP/GDP/CDP/UDP => dATP/dGTP/dCTP/dUTP (module M00053, complete in this genome)
(1) ADP <=> dADP. dADP + Thioredoxin disulfide + H2O <=> Thioredoxin + ADP (R02017, EC 1.17.4.1). Catalysed by ribonucleoside-diphosphate reductase alpha chain: Hbor_10740, Hbor_34740; ribonucleoside-diphosphate reductase beta chain: Hbor_10540, Hbor_33300, Hbor_34730.
(2) dADP <=> dATP. ATP + dADP <=> ADP + dATP (R01137, EC 2.7.4.6). Catalysed by nucleoside-diphosphate kinase: Hbor_12090.
(3) New starting compound: GDP <=> dGDP. dGDP + Thioredoxin disulfide + H2O <=> GDP + Thioredoxin (R02019, EC 1.17.4.1). Catalysed by ribonucleoside-diphosphate reductase alpha chain: Hbor_10740, Hbor_34740; ribonucleoside-diphosphate reductase beta chain: Hbor_10540, Hbor_33300, Hbor_34730.
(4) dGDP <=> dGTP. ATP + dGDP <=> ADP + dGTP (R01857, EC 2.7.4.6). Catalysed by nucleoside-diphosphate kinase: Hbor_12090.
(5) New starting compound: CDP <=> dCDP. dCDP + Thioredoxin disulfide + H2O <=> Thioredoxin + CDP (R02024, EC 1.17.4.1). Catalysed by ribonucleoside-diphosphate reductase alpha chain: Hbor_10740, Hbor_34740; ribonucleoside-diphosphate reductase beta chain: Hbor_10540, Hbor_33300, Hbor_34730.
(6) dCDP <=> dCTP. ATP + dCDP <=> ADP + dCTP (R02326, EC 2.7.4.6). Catalysed by nucleoside-diphosphate kinase: Hbor_12090.
(7) New starting compound: UDP <=> dUDP. dUDP + Thioredoxin disulfide + H2O <=> Thioredoxin + UDP (R02018, EC 1.17.4.1). Catalysed by ribonucleoside-diphosphate reductase alpha chain: Hbor_10740, Hbor_34740; ribonucleoside-diphosphate reductase beta chain: Hbor_10540, Hbor_33300, Hbor_34730.
(8) dUDP <=> dUTP. ATP + dUDP <=> ADP + dUTP (R02331, EC 2.7.4.6). Catalysed by nucleoside-diphosphate kinase: Hbor_12090.

## Coenzyme A biosynthesis, archaea, 2-oxoisovalerate => 4-phosphopantoate => CoA (module M00914, complete in this genome)
(1) 3-Methyl-2-oxobutanoic acid <=> 2-Dehydropantoate. 5,10-Methylenetetrahydrofolate + 3-Methyl-2-oxobutanoic acid + H2O <=> Tetrahydrofolate + 2-Dehydropantoate (R01226, EC 2.1.2.11). Catalysed by 3-methyl-2-oxobutanoate hydroxymethyltransferase: Hbor_11590.
(2) 2-Dehydropantoate <=> (R)-Pantoate. (R)-Pantoate + NADP+ <=> 2-Dehydropantoate + NADPH + H+ (R02472, EC 1.1.1.169). Catalysed by 2-dehydropantoate 2-reductase: Hbor_01580.
(3) (R)-Pantoate <=> (R)-4-Phosphopantoate. ATP + (R)-Pantoate <=> ADP + (R)-4-Phosphopantoate (R09378, EC 2.7.1.169). Catalysed by pantoate kinase: Hbor_04760, Hbor_25420.
(4) (R)-4-Phosphopantoate <=> D-4'-Phosphopantothenate. ATP + (R)-4-Phosphopantoate + beta-Alanine <=> AMP + Diphosphate + D-4'-Phosphopantothenate (R09379, EC 6.3.2.36). Catalysed by 4-phosphopantoate---beta-alanine ligase: Hbor_25430.
(5) D-4'-Phosphopantothenate <=> (R)-4'-Phosphopantothenoyl-L-cysteine. CTP + D-4'-Phosphopantothenate + L-Cysteine <=> CMP + Diphosphate + (R)-4'-Phosphopantothenoyl-L-cysteine (R04231, EC 6.3.2.5). Catalysed by phosphopantothenoylcysteine decarboxylase / phosphopantothenate---cysteine ligase: Hbor_22470.
(6) (R)-4'-Phosphopantothenoyl-L-cysteine <=> Pantetheine 4'-phosphate. (R)-4'-Phosphopantothenoyl-L-cysteine <=> Pantetheine 4'-phosphate + CO2 (R03269, EC 4.1.1.36). Catalysed by phosphopantothenoylcysteine decarboxylase / phosphopantothenate---cysteine ligase: Hbor_22470.
(7) Pantetheine 4'-phosphate <=> Dephospho-CoA. ATP + Pantetheine 4'-phosphate <=> Diphosphate + Dephospho-CoA (R03035, EC 2.7.7.3). Catalysed by pantetheine-phosphate adenylyltransferase: Hbor_15470, Hbor_39360.
(8) Dephospho-CoA <=> CoA. GTP + Dephospho-CoA <=> GDP + CoA (R12608, EC 2.7.1.237). Catalysed by GTP-dependent dephospho-CoA kinase: Hbor_05020.

## Pentose bisphosphate pathway (nucleoside degradation), archaea, nucleoside/NMP => 3-PGA/glycerone phosphate (module M00968, complete in this genome)
(1) Uridine <=> alpha-D-Ribose 1-phosphate. Uridine + Orthophosphate <=> Uracil + alpha-D-Ribose 1-phosphate (R01876, EC 2.4.2.3). Catalysed by uridine phosphorylase: Hbor_16440.
(2) New starting compound: Guanosine <=> alpha-D-Ribose 1-phosphate. Guanosine + Orthophosphate <=> Guanine + alpha-D-Ribose 1-phosphate (R02147, EC 2.4.2.15). Catalysed by guanosine phosphorylase: Hbor_09630.
(3) alpha-D-Ribose 1-phosphate <=> D-Ribose 1,5-bisphosphate. alpha-D-Ribose 1-phosphate + ATP <=> D-Ribose 1,5-bisphosphate + ADP (R13089, EC 2.7.1.239). Catalysed by alpha-D-ribose-1-phosphate 5-kinase (ATP): Hbor_09670.
(4) New starting compound: AMP <=> D-Ribose 1,5-bisphosphate. AMP + Orthophosphate <=> Adenine + D-Ribose 1,5-bisphosphate (R10836, EC 2.4.2.57). Catalysed by AMP phosphorylase: Hbor_21600.
(5) New starting compound: CMP <=> D-Ribose 1,5-bisphosphate. CMP + Orthophosphate <=> Cytosine + D-Ribose 1,5-bisphosphate (R10837, EC 2.4.2.57). Catalysed by AMP phosphorylase: Hbor_21600.
(6) New starting compound: UMP <=> D-Ribose 1,5-bisphosphate. UMP + Orthophosphate <=> Uracil + D-Ribose 1,5-bisphosphate (R10838, EC 2.4.2.57). Catalysed by AMP phosphorylase: Hbor_21600.
(7) D-Ribose 1,5-bisphosphate <=> D-Ribulose 1,5-bisphosphate (R10555, EC 5.3.1.29). Catalysed by ribose 1,5-bisphosphate isomerase: Hbor_21590.
(8) D-Ribulose 1,5-bisphosphate <=> 3-Phospho-D-glycerate. D-Ribulose 1,5-bisphosphate + Oxygen <=> 3-Phospho-D-glycerate + 2-Phosphoglycolate (R03140, EC 4.1.1.39). Catalysed by ribulose-bisphosphate carboxylase large chain: Hbor_21570.
(9) From the product of step 7: D-Ribulose 1,5-bisphosphate <=> D-Ribulose 1-phosphate. Reaction R13090. No gene is listed for this step.
(10) D-Ribulose 1-phosphate <=> Glycerone phosphate. Reaction R12696. No gene is listed for this step.

## Glyoxylate cycle (module M00012, complete in this genome)
(1) Acetyl-CoA + Oxaloacetate <=> Citrate. Reaction R00351 (Hbor_34280, Hbor_27300), as in step 1 of module M00009.
(2) Citrate <=> cis-Aconitate. Reaction R01325 (Hbor_05490, Hbor_32160), as in step 2 of module M00009.
(3) cis-Aconitate <=> Isocitrate. Reaction R01900 (Hbor_05490, Hbor_32160), as in step 2 of module M00009.
(4) Isocitrate <=> Glyoxylate. Isocitrate <=> Succinate + Glyoxylate (R00479, EC 4.1.3.1). Catalysed by isocitrate/methylisocitrate lyase: Hbor_05790.
(5) Acetyl-CoA + Glyoxylate <=> (S)-Malate. L-Malyl-CoA <=> Acetyl-CoA + Glyoxylate (R00473, EC 4.1.3.24). Catalysed by bifunctional (S)-malyl-CoA lyase/thioesterase: Hbor_30530. Then: L-Malyl-CoA + H2O <=> (S)-Malate + CoA (R10612, EC 3.1.2.30). Catalysed by bifunctional (S)-malyl-CoA lyase/thioesterase: Hbor_30530.
(6) (S)-Malate <=> Oxaloacetate. Reaction R00342 (Hbor_02300), as in step 10 of module M00009.

## Glycolysis, core module involving three-carbon compounds (module M00002, complete in this genome)
(1) Glycerone phosphate <=> D-Glyceraldehyde 3-phosphate. D-Glyceraldehyde 3-phosphate <=> Glycerone phosphate (R01015, EC 5.3.1.1). Catalysed by triosephosphate isomerase (TIM): Hbor_19250.
(2) D-Glyceraldehyde 3-phosphate <=> 3-Phospho-D-glyceroyl phosphate. D-Glyceraldehyde 3-phosphate + Orthophosphate + NAD+ <=> 3-Phospho-D-glyceroyl phosphate + NADH + H+ (R01061, EC 1.2.1.12, 1.2.1.59). Catalysed by glyceraldehyde 3-phosphate dehydrogenase (phosphorylating): Hbor_27020; glyceraldehyde-3-phosphate dehydrogenase (NAD(P)+) (phosphorylating): Hbor_26990. Alternatively: D-Glyceraldehyde 3-phosphate + Orthophosphate + NADP+ <=> 3-Phospho-D-glyceroyl phosphate + NADPH + H+ (R01063, EC 1.2.1.59). Catalysed by glyceraldehyde-3-phosphate dehydrogenase (NAD(P)+) (phosphorylating): Hbor_26990.
(3) 3-Phospho-D-glyceroyl phosphate <=> 3-Phospho-D-glycerate. ATP + 3-Phospho-D-glycerate <=> ADP + 3-Phospho-D-glyceroyl phosphate (R01512, EC 2.7.2.3). Catalysed by phosphoglycerate kinase: Hbor_27010.
(4) 3-Phospho-D-glycerate <=> 2-Phospho-D-glycerate. 2-Phospho-D-glycerate <=> 3-Phospho-D-glycerate (R01518, EC 5.4.2.12). Catalysed by 2,3-bisphosphoglycerate-independent phosphoglycerate mutase: Hbor_08990.
(5) 2-Phospho-D-glycerate <=> Phosphoenolpyruvate. 2-Phospho-D-glycerate <=> Phosphoenolpyruvate + H2O (R00658, EC 4.2.1.11). Catalysed by enolase 1/2/3: Hbor_12470.
(6) Phosphoenolpyruvate <=> Pyruvate. ATP + Pyruvate <=> ADP + Phosphoenolpyruvate (R00200, EC 2.7.1.40). Catalysed by pyruvate kinase: Hbor_24110.

## C5 isoprenoid biosynthesis, mevalonate pathway, archaea (module M00849, complete in this genome)
(1) Acetyl-CoA <=> Acetoacetyl-CoA. 2 Acetyl-CoA <=> CoA + Acetoacetyl-CoA (R00238, EC 2.3.1.16, 2.3.1.9). Catalysed by acetyl-CoA C-acetyltransferase: Hbor_22070, Hbor_23830, Hbor_30010, Hbor_33580; acetyl-CoA acyltransferase: Hbor_05140.
(2) Acetoacetyl-CoA + Acetyl-CoA <=> (S)-3-Hydroxy-3-methylglutaryl-CoA. (S)-3-Hydroxy-3-methylglutaryl-CoA + CoA <=> Acetyl-CoA + H2O + Acetoacetyl-CoA (R01978, EC 2.3.3.10). Catalysed by hydroxymethylglutaryl-CoA synthase: Hbor_08530, Hbor_33570.
(3) (S)-3-Hydroxy-3-methylglutaryl-CoA <=> (R)-Mevalonate. (R)-Mevalonate + CoA + 2 NADP+ <=> (S)-3-Hydroxy-3-methylglutaryl-CoA + 2 NADPH + 2 H+ (R02082, EC 1.1.1.34). Catalysed by hydroxymethylglutaryl-CoA reductase (NADPH): Hbor_10010.
(4) (R)-Mevalonate <=> (R)-5-Phosphomevalonate. ATP + (R)-Mevalonate <=> ADP + (R)-5-Phosphomevalonate (R02245, EC 2.7.1.36). Catalysed by mevalonate kinase: Hbor_12290.
(5) (R)-5-Phosphomevalonate <=> trans-Anhydromevalonate 5-phosphate. Reaction R12894. No gene is listed for this step.
(6) trans-Anhydromevalonate 5-phosphate <=> Isopentenyl phosphate. Reaction R12895. No gene is listed for this step.
Alternative to steps 5-6: (R)-5-Phosphomevalonate <=> Isopentenyl phosphate. (R)-5-Phosphomevalonate + ATP <=> Isopentenyl phosphate + ADP + Orthophosphate + CO2 (R10561, EC 4.1.1.99). Catalysed by phosphomevalonate decarboxylase: Hbor_18190.
(7) From the product of step 3: (R)-Mevalonate <=> (R)-Mevalonate 3-phosphate. Reaction R10779. No gene is listed for this step.
(8) (R)-Mevalonate 3-phosphate <=> (R)-Mevalonate 3,5-bisphosphate. Reaction R10780. No gene is listed for this step.
(9) (R)-Mevalonate 3,5-bisphosphate <=> Isopentenyl phosphate. Reaction R10781. No gene is listed for this step.
(10) Isopentenyl phosphate <=> Isopentenyl diphosphate. ATP + Isopentenyl phosphate <=> ADP + Isopentenyl diphosphate (R10093, EC 2.7.4.26). Catalysed by isopentenyl phosphate kinase: Hbor_12300.
(11) Isopentenyl diphosphate <=> Dimethylallyl diphosphate (R01123, EC 5.3.3.2). Catalysed by isopentenyl-diphosphate Delta-isomerase: Hbor_09080.

## Methylcitrate cycle (module M00982, complete in this genome)
(1) Oxaloacetate + Propanoyl-CoA <=> 2-Methylcitrate. 2-Methylcitrate + CoA <=> Propanoyl-CoA + Oxaloacetate + H2O (R00931, EC 2.3.3.5). Catalysed by 2-methylcitrate synthase: Hbor_27300.
(2) 2-Methylcitrate <=> 2-Methyl-trans-aconitate. Reaction R11263. No gene is listed for this step.
(3) 2-Methyl-trans-aconitate <=> (Z)-But-2-ene-1,2,3-tricarboxylate. Reaction R11264. No gene is listed for this step.
Alternative to steps 2-3: 2-Methylcitrate <=> (Z)-But-2-ene-1,2,3-tricarboxylate. 2-Methylcitrate <=> (Z)-But-2-ene-1,2,3-tricarboxylate + H2O (R04424, EC 4.2.1.79). Catalysed by 2-methylcitrate dehydratase: Hbor_35630.
(4) (Z)-But-2-ene-1,2,3-tricarboxylate <=> (2S,3R)-3-Hydroxybutane-1,2,3-tricarboxylate. (2S,3R)-3-Hydroxybutane-1,2,3-tricarboxylate <=> (Z)-But-2-ene-1,2,3-tricarboxylate + H2O (R04425, EC 4.2.1.99). Catalysed by aconitate hydratase A / 2-methylisocitrate dehydratase: Hbor_05490, Hbor_32160.
(5) (2S,3R)-3-Hydroxybutane-1,2,3-tricarboxylate <=> Succinate. (2S,3R)-3-Hydroxybutane-1,2,3-tricarboxylate <=> Pyruvate + Succinate (R00409, EC 4.1.3.30). Catalysed by isocitrate/methylisocitrate lyase: Hbor_05790.
(6) Succinate <=> Fumarate. Reaction R02164 (Hbor_12870, Hbor_12880, Hbor_12900, Hbor_12890), as in step 8 of module M00009.
(7) Fumarate <=> (S)-Malate. Reaction R01082 (Hbor_14250), as in step 9 of module M00009.
(8) (S)-Malate <=> Oxaloacetate. Reaction R00342 (Hbor_02300), as in step 10 of module M00009.

## Tryptophan biosynthesis, chorismate => tryptophan (module M00023, complete in this genome)
(1) Chorismate <=> Anthranilate. Chorismate + Ammonia <=> Anthranilate + Pyruvate + H2O (R00985, EC 4.1.3.27). Catalysed by anthranilate synthase component I: Hbor_10770, Hbor_25060; anthranilate synthase component II: Hbor_10760, Hbor_25070. Alternatively: Chorismate + L-Glutamine <=> Anthranilate + Pyruvate + L-Glutamate (R00986, EC 4.1.3.27). Catalysed by anthranilate synthase component I: Hbor_10770, Hbor_25060; anthranilate synthase component II: Hbor_10760, Hbor_25070.
(2) Anthranilate <=> N-(5-Phospho-D-ribosyl)anthranilate. N-(5-Phospho-D-ribosyl)anthranilate + Diphosphate <=> Anthranilate + 5-Phospho-alpha-D-ribose 1-diphosphate (R01073, EC 2.4.2.18). Catalysed by anthranilate phosphoribosyltransferase: Hbor_06610, Hbor_10790.
(3) N-(5-Phospho-D-ribosyl)anthranilate <=> 1-(2-Carboxyphenylamino)-1-deoxy-D-ribulose 5-phosphate (R03509, EC 5.3.1.24). Catalysed by phosphoribosylanthranilate isomerase: Hbor_10780.
(4) 1-(2-Carboxyphenylamino)-1-deoxy-D-ribulose 5-phosphate <=> Indoleglycerol phosphate. 1-(2-Carboxyphenylamino)-1-deoxy-D-ribulose 5-phosphate <=> Indoleglycerol phosphate + CO2 + H2O (R03508, EC 4.1.1.48). Catalysed by indole-3-glycerol phosphate synthase: Hbor_24300.
(5) Indoleglycerol phosphate <=> L-Tryptophan. L-Serine + Indoleglycerol phosphate <=> L-Tryptophan + D-Glyceraldehyde 3-phosphate + H2O (R02722, EC 4.2.1.20). Catalysed by tryptophan synthase alpha chain: Hbor_24280; tryptophan synthase beta chain: Hbor_24290.

## De novo pyrimidine biosynthesis, glutamine (+ PRPP) => UMP (module M00051, complete in this genome)
(1) L-Glutamine <=> Carbamoyl phosphate. 2 ATP + L-Glutamine + HCO3- + H2O <=> 2 ADP + Orthophosphate + L-Glutamate + Carbamoyl phosphate (R00575, EC 6.3.5.5). Catalysed by carbamoyl-phosphate synthase large subunit: Hbor_07880; carbamoyl-phosphate synthase small subunit: Hbor_09060.
(2) Carbamoyl phosphate <=> N-Carbamoyl-L-aspartate. Carbamoyl phosphate + L-Aspartate <=> Orthophosphate + N-Carbamoyl-L-aspartate (R01397, EC 2.1.3.2). Catalysed by aspartate carbamoyltransferase catalytic subunit: Hbor_17830; aspartate carbamoyltransferase regulatory subunit: Hbor_17820.
(3) N-Carbamoyl-L-aspartate <=> (S)-Dihydroorotate. (S)-Dihydroorotate + H2O <=> N-Carbamoyl-L-aspartate (R01993, EC 3.5.2.3). Catalysed by dihydroorotase: Hbor_03960.
(4) (S)-Dihydroorotate <=> Orotate. (S)-Dihydroorotate + Quinone <=> Orotate + Hydroquinone (R01868, EC 1.3.5.2). Catalysed by dihydroorotate dehydrogenase: dihydroorotate oxidase A (Hbor_03140).
(5) Orotate + 5-Phospho-alpha-D-ribose 1-diphosphate <=> Orotidine 5'-phosphate. Orotidine 5'-phosphate + Diphosphate <=> Orotate + 5-Phospho-alpha-D-ribose 1-diphosphate (R01870, EC 2.4.2.10). Catalysed by orotate phosphoribosyltransferase: Hbor_28380.
(6) Orotidine 5'-phosphate <=> UMP. Orotidine 5'-phosphate <=> UMP + CO2 (R00965, EC 4.1.1.23). Catalysed by orotidine-5'-phosphate decarboxylase: Hbor_10060.

## Threonine biosynthesis, aspartate => homoserine => threonine (module M00018, complete in this genome)
(1) L-Aspartate <=> 4-Phospho-L-aspartate. ATP + L-Aspartate <=> ADP + 4-Phospho-L-aspartate (R00480, EC 2.7.2.4). Catalysed by aspartate kinase: Hbor_02150.
(2) 4-Phospho-L-aspartate <=> L-Aspartate 4-semialdehyde. L-Aspartate 4-semialdehyde + Orthophosphate + NADP+ <=> 4-Phospho-L-aspartate + NADPH + H+ (R02291, EC 1.2.1.11). Catalysed by aspartate-semialdehyde dehydrogenase: Hbor_11210.
(3) L-Aspartate 4-semialdehyde <=> L-Homoserine. L-Homoserine + NAD+ <=> L-Aspartate 4-semialdehyde + NADH + H+ (R01773, EC 1.1.1.3). Catalysed by homoserine dehydrogenase: Hbor_28120. Alternatively: L-Homoserine + NADP+ <=> L-Aspartate 4-semialdehyde + NADPH + H+ (R01775, EC 1.1.1.3). Catalysed by homoserine dehydrogenase: Hbor_28120.
(4) L-Homoserine <=> O-Phospho-L-homoserine. ATP + L-Homoserine <=> ADP + O-Phospho-L-homoserine (R01771, EC 2.7.1.39). Catalysed by homoserine kinase: Hbor_07480.
(5) O-Phospho-L-homoserine <=> L-Threonine. O-Phospho-L-homoserine + H2O <=> L-Threonine + Orthophosphate (R01466, EC 4.2.3.1). Catalysed by threonine synthase: Hbor_02880, Hbor_23990, Hbor_26920.

## F420 biosynthesis, archaea (module M00378, complete in this genome)
(1) 5-Amino-6-(1-D-ribitylamino)uracil <=> 5-Amino-5-(4-hydroxybenzyl)-6-(D-ribitylimino)-5,6-dihydrouracil. 5-Amino-6-(1-D-ribitylamino)uracil + L-Tyrosine + S-Adenosyl-L-methionine <=> 5-Amino-5-(4-hydroxybenzyl)-6-(D-ribitylimino)-5,6-dihydrouracil + Iminoglycine + L-Methionine + 5'-Deoxyadenosine (R12161, EC 2.5.1.147). Catalysed by 5-amino-6-(D-ribitylamino)uracil---L-tyrosine 4-hydroxyphenyl transferase: Hbor_06350.
(2) 5-Amino-5-(4-hydroxybenzyl)-6-(D-ribitylimino)-5,6-dihydrouracil <=> 7,8-Didemethyl-8-hydroxy-5-deazariboflavin. 5-Amino-5-(4-hydroxybenzyl)-6-(D-ribitylimino)-5,6-dihydrouracil + S-Adenosyl-L-methionine <=> 7,8-Didemethyl-8-hydroxy-5-deazariboflavin + Ammonia + L-Methionine + 5'-Deoxyadenosine (R12162, EC 4.3.1.32). Catalysed by 7,8-didemethyl-8-hydroxy-5-deazariboflavin synthase: Hbor_06390.
(3) New starting compound: (2S)-2-Phospholactate <=> (2S)-Lactyl-2-diphospho-5'-guanosine. (2S)-2-Phospholactate + GTP <=> (2S)-Lactyl-2-diphospho-5'-guanosine + Diphosphate (R09397, EC 2.7.7.68). Catalysed by 2-phospho-L-lactate/phosphoenolpyruvate guanylyltransferase: Hbor_06400.
(4) (2S)-Lactyl-2-diphospho-5'-guanosine + 7,8-Didemethyl-8-hydroxy-5-deazariboflavin <=> Coenzyme F420-0. 7,8-Didemethyl-8-hydroxy-5-deazariboflavin + (2S)-Lactyl-2-diphospho-5'-guanosine <=> Coenzyme F420-0 + GMP (R09398, EC 2.7.8.28). Catalysed by LPPG:FO 2-phospho-L-lactate transferase: Hbor_11120.
(5) Coenzyme F420-0 <=> Coenzyme F420-1. Coenzyme F420-0 + GTP + L-Glutamate <=> Coenzyme F420-1 + GDP + Orthophosphate (R09399, EC 6.3.2.31). Catalysed by coenzyme F420-0:L-glutamate ligase / coenzyme F420-1:gamma-L-glutamate ligase: Hbor_05320.
(6) Coenzyme F420-1 <=> Coenzyme F420. Coenzyme F420-1 + GTP + L-Glutamate <=> Coenzyme F420 + GDP + Orthophosphate (R09400, EC 6.3.2.34). Catalysed by coenzyme F420-0:L-glutamate ligase / coenzyme F420-1:gamma-L-glutamate ligase: Hbor_05320.

## Semi-phosphorylative Entner-Doudoroff pathway, gluconate => glycerate-3P (module M00308, complete in this genome)
(1) D-Gluconic acid <=> 2-Dehydro-3-deoxy-D-gluconate. D-Gluconic acid <=> 2-Dehydro-3-deoxy-D-gluconate + H2O (R01538, EC 4.2.1.140). Catalysed by gluconate/galactonate dehydratase: Hbor_17420.
(2) 2-Dehydro-3-deoxy-D-gluconate <=> 2-Dehydro-3-deoxy-6-phospho-D-gluconate. ATP + 2-Dehydro-3-deoxy-D-gluconate <=> ADP + 2-Dehydro-3-deoxy-6-phospho-D-gluconate (R01541, EC 2.7.1.178). Catalysed by 2-dehydro-3-deoxyglucono/galactono-kinase: Hbor_26610.
(3) 2-Dehydro-3-deoxy-6-phospho-D-gluconate <=> D-Glyceraldehyde 3-phosphate + Pyruvate (R05605, EC 4.1.2.14, 4.1.2.55). Catalysed by 2-dehydro-3-deoxyphosphogluconate aldolase / (4S)-4-hydroxy-2-oxoglutarate aldolase: Hbor_21830.
(4) D-Glyceraldehyde 3-phosphate <=> 3-Phospho-D-glyceroyl phosphate. Reaction R01061 (Hbor_27020, Hbor_26990), as in step 2 of module M00002. Alternatively: Reaction R01063 (Hbor_26990), as in step 2 of module M00002.
(5) 3-Phospho-D-glyceroyl phosphate <=> 3-Phospho-D-glycerate. Reaction R01512 (Hbor_27010), as in step 3 of module M00002.

## Pyrimidine deoxyribonucleotide biosynthesis, UDP => dTTP (module M00938, complete in this genome)
(1) UDP <=> dUDP. Reaction R02018 (Hbor_10740, Hbor_34740, Hbor_10540, Hbor_33300, Hbor_34730), as in step 7 of module M00053.
(2) dUDP <=> dUTP. Reaction R02331 (Hbor_12090), as in step 8 of module M00053.
(3) dUTP <=> dUMP. dUTP + H2O <=> dUMP + Diphosphate (R02100, EC 3.6.1.23). Catalysed by dUTP diphosphatase: Hbor_05510.
(4) dUMP <=> dTMP. dUMP + 5,10-Methylenetetrahydrofolate <=> Dihydrofolate + dTMP (R02101, EC 2.1.1.45). Catalysed by thymidylate synthase: Hbor_14460.
(5) dTMP <=> dTDP. ATP + dTMP <=> ADP + dTDP (R02094, EC 2.7.4.9). Catalysed by dTMP kinase: Hbor_06440.
(6) dTDP <=> dTTP. ATP + dTDP <=> ADP + dTTP (R02093, EC 2.7.4.6). Catalysed by nucleoside-diphosphate kinase: Hbor_12090.

## Bacterioruberin biosynthesis, archaea, lycopene => bacterioruberin (module M01041, complete in this genome)
(1) Lycopene <=> Dihydroisopentenyldehydrorhodopin. Dimethylallyl diphosphate + Lycopene + H2O <=> Dihydroisopentenyldehydrorhodopin + Diphosphate (R12285, EC 2.5.1.150). Catalysed by lycopene elongase/hydratase (dihydrobisanhydrobacterioruberin-forming): Hbor_10660.
(2) Dihydroisopentenyldehydrorhodopin <=> Isopentenyldehydrorhodopin. Dihydroisopentenyldehydrorhodopin + Acceptor <=> Isopentenyldehydrorhodopin + Reduced acceptor (R12708, EC 1.3.99.37). Catalysed by 1-hydroxy-2-isopentenylcarotenoid 3,4-desaturase: Hbor_10650.
(3) Isopentenyldehydrorhodopin <=> Dihydrobisanhydrobacterioruberin. Dimethylallyl diphosphate + Isopentenyldehydrorhodopin + H2O <=> Dihydrobisanhydrobacterioruberin + Diphosphate (R12286, EC 2.5.1.150). Catalysed by lycopene elongase/hydratase (dihydrobisanhydrobacterioruberin-forming): Hbor_10660.
